One subsystem of 2702.176 (emmamglass/Gardnerella_Pangenome), a genome-scale metabolic model of Gardnerella vaginalis: 5 reactions and 7 genes.
The model file names no subsystems; reactions are grouped by the subsystem or pathway that their identifiers have in BiGG, VMH, KEGG or MetaCyc, so a group may be only a fragment of its pathway.
Gene identifiers with a prefix, such as goq:ACH46_11765, appear to be sequence matches in KEGG and can belong to other species.

1. Sn-Glycerol-3-Phosphate Phosphohydrolase, EC 3.1.3.21
   Glycerol-3-phosphate + H2O => Glycerol + Phosphate  (cytosol)
   Genes: goq:ACH46_11765 or gvh:HMPREF9231_0959

2. Phosphatidylglycerol:Membrane-Derived-Oligosaccharide-D-Glucose Glycerophosphotransferase, EC 2.7.8.20
   Diglucosyl-diacylglycerol + Phosphatidylglycerol <=> Glycerophosphoglycoglycerolipid + 1,2-Diacyl-sn-glycerol  (cytosol)
   Genes: ctet:BN906_02139

3. ATP:1,2-diacylglycerol 3-phosphotransferase, EC 2.7.1.107
   1,2-Diacyl-sn-glycerol + ATP <=> ADP + H+ + 1,2-diacyl-sn-glycerol 3-phosphate  (cytosol)
   Genes: bdn:BBDE_0462

4. Acyl-Coa:1-Acyl-Sn-Glycerol-3-Phosphate 2-O-Acyltransferase, EC 2.3.1.51
   CoA + 2 H+ + 1,2-diacyl-sn-glycerol 3-phosphate <=> 1-Acyl-sn-glycerol 3-phosphate + Acyl-CoA  (cytosol)
   Genes: aey:CDG81_06980 or gvg:HMPREF0421_20601

5. UDPglucose:1,2-diacylglycerol 3-D-glucosyltransferase, EC 2.4.1.157, 2.4.1.336
   UDP-glucose + 1,2-Diacyl-sn-glycerol <=> Glcbeta1->3acyl2Gro + UDP  (cytosol)
   Genes: gvg:HMPREF0421_20434

Subsystem: Glycerolipid metabolism